Reactions with no subsystem in Myxococcus xanthus (strain DK 1622) (part 6 of 6)
Subsystem of Path2Models BMID000000140860, a genome-scale metabolic model of Myxococcus xanthus (strain DK 1622). It holds 774 reactions and 760 genes.

- a 5,10-methylene-tetrahydrofolate + ATP + L-glutamate <-> a 5,10-methylene-tetrahydrofolate + ADP + phosphate in the intracellular. MNXR37935_i (EC 6.3.2.17), no gene assigned.
- UDP-N-acetylmuramoyl-L-alanyl-gamma-D-glutamyl-L-lysyl-D-alanyl-D-alanine(3-) + ditrans,octacis-undecaprenyl phosphate <-> undecaprenyldiphosphonato-N-acetylmuramoyl-L-alanyl-D-gamma-glutamyl-L-lysyl-D-alanyl-D-alanine + UMP(2-) in the intracellular. MNXR36198_i (EC 2.7.8.13), encoded by MetaCyc_GIWU_5565_MONOMER.
- UMP(2-) + H2O <-> uridine + phosphate in the intracellular. RXN-14025, encoded by MetaCyc_GIWU_2214_MONOMER or MetaCyc_GIWU_2448_MONOMER or MetaCyc_GIWU_2638_MONOMER or MetaCyc_GIWU_4277_MONOMER or MetaCyc_GIWU_4328_MONOMER or MetaCyc_GIWU_5287_MONOMER or MetaCyc_GIWU_5323_MONOMER.
- D-alanine zwitterion + UDP-N-acetylmuramoyl-L-alanyl-γ-D-glutamyl-L-lysyl-D-alanine <-> UDP-N-acetylmuramoyl-L-alanyl-gamma-D-glutamyl-L-lysyl-D-alanyl-D-alanine(3-) + H2O in the intracellular. MNXR35070_i (EC 3.4.17.14), encoded by MetaCyc_GIWU_3103_MONOMER or MetaCyc_GIWU_3372_MONOMER.
- H(+) + UDP-N-acetylmuramoyl-L-alanyl-gamma-D-glutamyl-L-lysyl-D-alanyl-D-alanine(3-) + ADP + phosphate <-> ATP + D-alanyl-D-alanine + UDP-N-acetylmuramoyl-L-alanyl-D-gamma-glutamyl-L-lysine(3-) in the intracellular. MNXR26369_i (EC 6.3.2.10), encoded by MetaCyc_GIWU_5566_MONOMER.
- H2O + D-alanyl-D-alanine <-> 2 D-alanine zwitterion in the intracellular. D-Ala-D-Ala dipeptidase (EC 3.4.13.22, 3.4.17.14), encoded by MetaCyc_GIWU_6365_MONOMER.
- 4 H2O + 2 a peptidoglycan dimer (mycobacteria) <-> H(+) + a peptidoglycan with D,D cross-links (mycobacteria) + 4 D-alanine zwitterion + ω, mono-trans,octa-cis-decaprenyl diphosphate in the intracellular. MNXR21182_i, no gene assigned.
- H(+) + ω, mono-trans,octa-cis-decaprenyl diphosphate + a peptidoglycan dimer (mycobacteria) <-> 2 N-acetylglucosamine--N-acetylmuramyl-(pentapeptide) pyrophosphoryl-decaprenol in the intracellular. MNXR21372_i (EC 2.4.1.-), no gene assigned.
- 4 H2O + 2 a peptidoglycan dimer (mycobacteria) <-> H(+) + a peptidoglycan with L,D cross-links (mycobacteria) + 4 D-alanine zwitterion + ω, mono-trans,octa-cis-decaprenyl diphosphate in the intracellular. MNXR21181_i, no gene assigned.
- H(+) + a peptidoglycan with D,D cross-link (E. faecium) + 4 D-alanine zwitterion + Undecaprenyl diphosphate <-> 2 a peptidoglycan dimer (E. faeciums) + 3 H2O in the intracellular. MNXR62358_i (EC 3.4.16.4), encoded by MetaCyc_GIWU_3103_MONOMER or MetaCyc_GIWU_3372_MONOMER or MetaCyc_GIWU_1058_MONOMER.
- a peptidoglycan dimer (meso-diaminopimelate containing) + 2 H2O <-> a peptidoglycan with D,D cross-links (meso-diaminopimelate containing) + 2 D-alanine zwitterion + Undecaprenyl diphosphate in the intracellular. MNXR62348_i (EC 3.4.16.4), encoded by MetaCyc_GIWU_3103_MONOMER or MetaCyc_GIWU_3372_MONOMER or MetaCyc_GIWU_1058_MONOMER.
- H(+) + a peptidoglycan with D,D cross-link (S. aureus) + 4 D-alanine zwitterion + Undecaprenyl diphosphate <-> 2 a peptidoglycan dimer (S. aureus) + 3 H2O in the intracellular. MNXR62278_i (EC 3.4.16.4), encoded by MetaCyc_GIWU_3103_MONOMER or MetaCyc_GIWU_3372_MONOMER or MetaCyc_GIWU_1058_MONOMER.
- D-alanine zwitterion + a N-acetylglucosamine--N-acetylmuramyl-(tetrapeptide) pyrophosphoryl-undecaprenol <-> a lipid II + H2O in the intracellular. MNXR19851_i (EC 3.4.16.4), encoded by MetaCyc_GIWU_3103_MONOMER or MetaCyc_GIWU_3372_MONOMER or MetaCyc_GIWU_1058_MONOMER.
- undecaprenyldiphosphonato-N-acetyl-(N-acetylglucosaminyl)muramoyl-L-alanyl-gamma-D-glutamyl-L-lysyl-D-alanyl-D-alanine + peptidoglycan <-> peptidoglycan + Undecaprenyl diphosphate in the intracellular. MNXR61525_i (EC 2.4.1.129), no gene assigned.
- H(+) + a peptidoglycan dimer (meso-diaminopimelate containing) + Undecaprenyl diphosphate <-> 2 N-acetylmuramoyl-L-alanyl-D-glutamyl-meso-2,6-diaminopimelyl-D-alanyl-D-alanine-diphosphoundecaprenyl-N-acetylglucosamine in the intracellular. MNXR63920_i (EC 2.4.1.129), encoded by MetaCyc_GIWU_5254_MONOMER.
- isocitrate(3-) <-> citrate in the intracellular. citrate hydroxymutase (EC 4.2.1.3), encoded by acnA.
- a 3' half-tRNA molecule with a hydroxyl on its 5' end <-> a ligated tRNA in the intracellular. MNXR24190_i (EC 6.5.1.-), encoded by MetaCyc_GIWU_6598_MONOMER.
- a (R)-3-hydroxycerotoyl-[acp] <-> a trans-hexacos-2-enoyl-[acp] + H2O in the intracellular. MNXR20822_i (EC 2.3.1.-), no gene assigned.
- cleaved repressor LexA <-> repressor LexA in the intracellular. MNXR19906_i (EC 3.4.21.88), encoded by MetaCyc_GIWU_4410_MONOMER.
- H(+) + dTDP + alpha-D-FucNAc4-(1->4)-beta-D-ManNAcA-(1->4)-D-GlcNAc-undecaprenyl diphosphate <-> beta-D-ManNAcA-(1->4)-alpha-D-GlcNAc-1-diphospho-ditrans,octacis-undecaprenol + dTDP-4-acetamido-4,6-dideoxy-D-galactose in the intracellular. MNXR61951_i (EC 2.4.1.-), no gene assigned.
- H2O + N-substituted aminoacyl-tRNA <-> an N-substituted amino acid + polynucleotide in the intracellular. MNXR61873_i (EC 3.1.1.29), encoded by MetaCyc_GIWU_5041_MONOMER.
- Leu-tRNA(Leu) + protein polypeptide chain <-> L-leucyl-protein + polynucleotide in the intracellular. L-Leucyl-tRNA:protein leucyltransferase (EC 2.3.2.6), encoded by MetaCyc_GIWU_1298_MONOMER.
- polynucleotide <-> tRNA containing 5,6-dihydrouridine in the intracellular. MNXR63853_i, encoded by MetaCyc_GIWU_2261_MONOMER or MetaCyc_GIWU_6254_MONOMER.
- H2O + Asn-tRNA(Asn) <-> 2 H(+) + L-asparagine zwitterion + tRNA(Asn) in the intracellular. MNXR62606_i (EC 3.1.1.29), encoded by MetaCyc_GIWU_5041_MONOMER.
- N(6)-acetyl-L-lysine zwitterion + a deacetylated histone <-> an acetylated histone in the intracellular. MNXR19964_i (EC 3.5.1.98), encoded by MetaCyc_GIWU_604_MONOMER or MetaCyc_GIWU_1360_MONOMER or MetaCyc_GIWU_5865_MONOMER.
- H(+) + ADP + a protein-L-tyrosine phosphate <-> ATP + a [protein]-L-tyrosine in the intracellular. MNXR19561_i (EC 2.7.10.1, 2.7.10.2), encoded by MetaCyc_GIWU_3200_MONOMER or MetaCyc_GIWU_5860_MONOMER.
- H2O + a protein-L-tyrosine phosphate <-> a [protein]-L-tyrosine + phosphate in the intracellular. MNXR20666_i (EC 3.1.3.48), encoded by MetaCyc_GIWU_4391_MONOMER.
- H(+) + UDP-N-acetylmuramoyl-L-alanyl-D-gamma-glutamyl-meso-2,6-diaminoheptanedioate(4-) + ADP + phosphate <-> ATP + UDP-N-acetyl-alpha-D-muramate + L-Ala-D-Glu-meso-A2pm in the intracellular. MNXR56026_i (EC 6.3.2.-), encoded by MetaCyc_GIWU_1894_MONOMER.
- beta-D-galactose <-> alpha-D-galactose in the intracellular. MNXR8754_i (EC 5.1.3.3, 5.1.3.-), encoded by MetaCyc_GIWU_5849_MONOMER.
- H(+) + alpha-D-galactose 1-phosphate(2-) + ADP <-> ATP + alpha-D-galactose in the intracellular. MNXR20373_i (EC 2.7.1.6), no gene assigned.
- H2O + chitin <-> chitodextrin in the intracellular. MNXR61689_i (EC 3.2.1.14), encoded by MetaCyc_GIWU_1617_MONOMER or MetaCyc_GIWU_4498_MONOMER or MetaCyc_GIWU_5964_MONOMER.
- H2O + chitodextrin <-> beta-D-GlcpNAc-(1->4)-beta-D-GlcpNAc-(1->4)-beta-D-GlcpNAc in the intracellular. MNXR62644_i (EC 3.2.1.14), encoded by MetaCyc_GIWU_1617_MONOMER or MetaCyc_GIWU_4498_MONOMER or MetaCyc_GIWU_5964_MONOMER.
- H2O + chitodextrin <-> N,N'-diacetylchitobiose in the intracellular. MNXR62643_i (EC 3.2.1.14), encoded by MetaCyc_GIWU_1617_MONOMER or MetaCyc_GIWU_4498_MONOMER or MetaCyc_GIWU_5964_MONOMER.
- H2O + chitin <-> N,N'-diacetylchitobiose in the intracellular. MNXR37580_i (EC 3.2.1.-), encoded by MetaCyc_GIWU_1617_MONOMER.
- 4 H(+) + phthalate(2-) + 2,2'-disulfonyl azobenzene + 3-[(4-amino-6-chloro-1,3,5-triazin-2-yl)amino]benzenesulfonate <-> Reactive Blue 5 + hydrogen peroxide in the intracellular. MNXR21736_i (EC 1.11.1.19), encoded by MetaCyc_GIWU_1688_MONOMER.
- H(+) + phenol + sulfate <-> aryl sulfate + H2O in the intracellular. aryl-sulfate sulfohydrolase (EC 3.1.6.1), encoded by MetaCyc_GIWU_1028_MONOMER or MetaCyc_GIWU_1173_MONOMER or MetaCyc_GIWU_3398_MONOMER or MetaCyc_GIWU_4485_MONOMER or MetaCyc_GIWU_6455_MONOMER.
- an AP(apurinic or apyrimidinic) site created by glycosylic bond cleavage <-> a damaged DNA (purine or pyrimidine) in the intracellular. MNXR24139_i (EC 3.2.2.23), encoded by MetaCyc_GIWU_5889_MONOMER.
- DNA combined with exogenous DNA to form a recombinational junction <-> resolution of recombinational junction formation of two intact strands in the intracellular. MNXR19655_i (EC 3.1.22.4), encoded by MetaCyc_GIWU_4933_MONOMER or MetaCyc_GIWU_4937_MONOMER.
- H2O + (9Z,12Z)-15,16-epoxyoctadeca-9,12-dienoate <-> (9Z,12Z)-15,16-dihydroxyoctadeca-9,12-dienoate in the intracellular. MNXR21943_i, encoded by MetaCyc_GIWU_1631_MONOMER.
- ADP + phosphate + 4-(2'-carboxyphenyl)-4-oxobutyryl-CoA <-> CoA + 2-succinatobenzoate + ATP in the intracellular. MNXR37688_i (EC 6.2.1.26), encoded by MetaCyc_GIWU_3501_MONOMER.
- (12Z,15Z)-9,10-epoxyoctadeca-12,15-dienoate + H2O <-> (12Z,15Z)-9,10-dihydroxyoctadeca-12,15-dienoate in the intracellular. MNXR21944_i, encoded by MetaCyc_GIWU_1631_MONOMER.
- a (R)-3-hydroxylignoceroyl-[acp] <-> a trans-tetracos-2-enoyl-[acp] + H2O in the intracellular. MNXR24544_i (EC 2.3.1.-), no gene assigned.
- a DNA containing 6-O-methylguanine + peptidyl-cysteine <-> DNA (without 6-O-methylguanine) + a protein-S-methyl-L-cysteine in the intracellular. MNXR61487_i (EC 2.1.1.63), encoded by MetaCyc_GIWU_3373_MONOMER or MetaCyc_GIWU_5168_MONOMER or MetaCyc_GIWU_2588_MONOMER or MetaCyc_GIWU_5856_MONOMER.
- H2O + (9Z,15Z)-12,13-epoxy-octadeca-9,15-dienoate <-> (9Z,15Z)-12,13-dihydroxyoctadeca-9,15-dienoate in the intracellular. MNXR21945_i, encoded by MetaCyc_GIWU_1631_MONOMER.
- a (R)-3-hydroxyarachidoyl-[acp] <-> a trans-eicos-2-enoyl-[acp] + H2O in the intracellular. MNXR24494_i (EC 2.3.1.-), no gene assigned.
- 2'-deoxynucleoside 5'-phosphate (0) + ADP <-> ATP + deoxyribonucleoside in the intracellular. MNXR36219_i (EC 2.7.1.145), encoded by MetaCyc_GIWU_2033_MONOMER or MetaCyc_GIWU_2568_MONOMER or MetaCyc_GIWU_3303_MONOMER.
- double-stranded DNA <-> a 5' phosphodinucleotide + a 5'-phosphooligonucleotide in the intracellular. MNXR61645_i (EC 3.1.21.1), encoded by MetaCyc_GIWU_5650_MONOMER.
- cellodextrin <-> cellulose + H2O in the intracellular. MNXR49662_i (EC 3.2.1.4), encoded by MetaCyc_GIWU_4802_MONOMER.
- H(+) + D-glycero-beta-D-manno-heptose 1,7-bisphosphate + ADP <-> D-glycero-D-manno-heptose 7-phosphate + ATP in the intracellular. MNXR58824_i (EC 2.7.1.167), encoded by MetaCyc_GIWU_4674_MONOMER.
- H2O + myo-inositol monophosphate <-> myo-inositol + phosphate in the intracellular. MNXR37344_i (EC 3.1.3.25), encoded by MetaCyc_GIWU_1896_MONOMER.
- H2O + 1D-myo-inositol 6-phosphate(2-) <-> myo-inositol + phosphate in the intracellular. MNXR58022_i (EC 3.1.3.25), no gene assigned.
- myo-inositol + phosphate <-> 1D-myo-inositol (5)-monophosphate + H2O in the intracellular. MNXR62244_i (EC 3.1.3.25), no gene assigned.
- H2O + 1D-myo-inositol (2) monophosphate <-> myo-inositol + phosphate in the intracellular. MNXR63326_i, no gene assigned.
- AMP + RNase II substrate with no poly-A tail <-> RNase II poly-A substrate mRNA in the intracellular. MNXR24324_i (EC 3.1.13.1), encoded by MetaCyc_GIWU_3367_MONOMER or MetaCyc_GIWU_5598_MONOMER.
- H(+) + H2O + N-methylmyosmine <-> H(+) + pseudooxynicotine in the intracellular. MNXR62778_i, no gene assigned.
- 3-trans,5-cis-tetradecadienoyl-CoA <-> 2-trans,5-cis-tetradecadienoyl-CoA in the intracellular. MNXR63919_i, no gene assigned.
- H2O + 2-trans,5-cis-tetradecadienoyl-CoA <-> 3-hydroxy-5-cis-tetradecenoyl-CoA in the intracellular. MNXR24269_i, encoded by MetaCyc_GIWU_2675_MONOMER or MetaCyc_GIWU_2689_MONOMER or MetaCyc_GIWU_5551_MONOMER or MetaCyc_GIWU_6551_MONOMER or MetaCyc_GIWU_7094_MONOMER.
- H2O + peptidoglycan D-alanyl-DAP crosslink <-> peptidoglycan tetrapeptide, glycan chain 1 + peptidoglycan tetrapeptide, glycan chain 2 in the intracellular. MNXR49853_i (EC 3.4.-.-), encoded by MetaCyc_GIWU_3103_MONOMER.
- aromatic amino acid <-> an ester of aromatic amino acids in the intracellular. MNXR49770_i (EC 3.4.21.111), encoded by MetaCyc_GIWU_1488_MONOMER.
- H(+) + a kanamycin-3-phosphate + ADP <-> kanamycins + ATP in the intracellular. MNXR20475_i (EC 2.7.1.95), encoded by MetaCyc_GIWU_100_MONOMER.
- H(+) + guanosine 3',5'-bis(diphosphate) + AMP <-> ATP + GDP(2-) in the intracellular. MNXR55552_i (EC 2.7.6.5), encoded by MetaCyc_GIWU_3177_MONOMER.
- H2O + dGDP + an oxidized NrdH glutaredoxin-like protein <-> GDP(2-) + a reduced NrdH glutaredoxin-like protein in the intracellular. MNXR63988_i (EC 1.17.4.-), no gene assigned.
- CDP + an oxidized NrdH glutaredoxin-like protein <-> H2O + dCDP + a reduced NrdH glutaredoxin-like protein in the intracellular. MNXR62119_i (EC 1.17.4.-), no gene assigned.
- UDP + a reduced NrdH glutaredoxin-like protein <-> H2O + dUDP + an oxidized NrdH glutaredoxin-like protein in the intracellular. MNXR63986_i (EC 1.17.4.-), no gene assigned.
- H2O + dADP + an oxidized NrdH glutaredoxin-like protein <-> ADP + a reduced NrdH glutaredoxin-like protein in the intracellular. MNXR63987_i (EC 1.17.4.-), no gene assigned.
- H2O + neolinustatin <-> beta-D-glucose + lotaustralin in the intracellular. MNXR63104_i (EC 3.2.1.21), encoded by MetaCyc_GIWU_6253_MONOMER or MetaCyc_GIWU_6502_MONOMER.
- beta-D-glucose + a non glucosylated glucose acceptor <-> beta-D-glucoside + H2O in the intracellular. MNXR49061_i (EC 3.2.1.21), encoded by MetaCyc_GIWU_6253_MONOMER or MetaCyc_GIWU_6502_MONOMER.
- 2 beta-D-glucose <-> beta-cellobiose + H2O in the intracellular. cellobiose glucohydrolase (EC 3.2.1.108, 3.2.1.21, 3.2.1.74), encoded by MetaCyc_GIWU_6253_MONOMER or MetaCyc_GIWU_6502_MONOMER.
- H2O + linustatin <-> beta-D-glucose + linamarin in the intracellular. MNXR63103_i (EC 3.2.1.21), encoded by MetaCyc_GIWU_6253_MONOMER or MetaCyc_GIWU_6502_MONOMER.
- H2O + cis-beta-D-glucosyl-2-hydroxycinnamate <-> beta-D-glucose + cis-2-coumarate in the intracellular. MNXR23025_i (EC 3.2.1.21), encoded by MetaCyc_GIWU_6253_MONOMER or MetaCyc_GIWU_6502_MONOMER.
- H2O + (R)-4-hydroxymandelonitrile beta-D-glucoside <-> beta-D-glucose + hydrogen cyanide + 4-hydroxybenzaldehyde in the intracellular. MNXR63102_i (EC 3.2.1.21), encoded by MetaCyc_GIWU_6253_MONOMER or MetaCyc_GIWU_6502_MONOMER.
- a 3'-terminal unsaturated sugar + a 5'-phosphopolynucleotide <-> a DNA containing abasic site in the intracellular. MNXR20028_i (EC 4.2.99.18), encoded by MetaCyc_GIWU_1418_MONOMER or MetaCyc_GIWU_3121_MONOMER.
- a DNA containing a apyrimidinic site <-> a damaged DNA pyrimidine in the intracellular. MNXR24138_i (EC 4.2.99.18), encoded by MetaCyc_GIWU_1418_MONOMER or MetaCyc_GIWU_3121_MONOMER.
- (S)-methylmalonyl-CoA <-> (R)-methylmalonyl-CoA in the intracellular. MNXR62032_i (EC 5.1.99.1), no gene assigned.
- H2O + adenosine 3',5'-bisphosphate <-> AMP + phosphate in the intracellular. Adenosine 3',5'-bisphosphate 3'-phosphohydrolase (EC 3.1.3.7), encoded by MetaCyc_GIWU_2347_MONOMER.
- H(+) + ADP + beta-D-fructofuranose 6-phosphate(2-) <-> keto-D-fructose + ATP in the intracellular. MNXR37417_i (EC 2.7.1.4), encoded by MetaCyc_GIWU_3060_MONOMER.
- cyclobutadipyrimidine <-> DNA-Adjacent-Pyrimidines in the intracellular. MNXR61929_i (EC 4.1.99.3), encoded by MetaCyc_GIWU_4100_MONOMER.
- aldehydo-D-xylose <-> D-xylulose in the intracellular. MNXR32942_i (EC 5.3.1.5), no gene assigned.
- H(+) + D-xylulose 5-phosphate(2-) + ADP <-> ATP + D-xylulose in the intracellular. MNXR5372_i (EC 2.7.1.17), encoded by MetaCyc_GIWU_2855_MONOMER.
- (2R)-2-methylacyl-CoA <-> (2S)-2-methylacyl-CoA in the intracellular. (2S)-2-Methylacyl-CoA 2-epimerase (EC 5.1.99.4), encoded by MetaCyc_GIWU_2937_MONOMER.
- (2S)-2-isopropylmalate(2-) <-> (2R,3S)-3-isopropylmalate(2-) in the intracellular. 3-isopropylmalate dehydratase (EC 4.2.1.33), encoded by MetaCyc_GIWU_1269_MONOMER.
- a cis-Δ3-decenoyl-[acp] <-> a trans-Δ2-decenoyl-[acp] in the intracellular. MNXR20037_i (EC 5.3.3.14), no gene assigned.
- (6R)-5,10-methenyltetrahydrofolate + ADP + phosphate <-> (6S)-5-formyltetrahydrofolate(2-) + ATP in the intracellular. MNXR2316_i (EC 6.3.3.2), encoded by MetaCyc_GIWU_2951_MONOMER.
- an insertion sequence element IS30 <-> an insertion sequence IS30 with integrated transposon in the intracellular. MNXR24206_i (EC 2.7.7.-), encoded by MetaCyc_GIWU_1773_MONOMER or MetaCyc_GIWU_1780_MONOMER or MetaCyc_GIWU_2084_MONOMER or MetaCyc_GIWU_4092_MONOMER.
- GlcNAc-1,6-anhMurNAc-L-Ala-γ-D-Glu-DAP-D-Ala + H2O <-> N-acetyl-β-D-glucosamine(anhydrous)-N-acetylmuramate + L-alanyl-gamma-D-glutamyl-meso-diaminopimelate-D-alanine in the intracellular. MNXR24228_i (EC 3.5.1.28), encoded by MetaCyc_GIWU_340_MONOMER or MetaCyc_GIWU_975_MONOMER or MetaCyc_GIWU_1982_MONOMER or MetaCyc_GIWU_2791_MONOMER or MetaCyc_GIWU_3853_MONOMER or MetaCyc_GIWU_3966_MONOMER.
- H(+) + picolinate + H2O <-> 2-aminomuconic 6-semialdehyde in the intracellular. MNXR56106_i, no gene assigned.
- 2-Hydroxy-2,4-pentadienoate <-> (3Z)-2-oxopent-3-enoate in the intracellular. MNXR63002_i, no gene assigned.
- H(+) + 3-isopropenyl-6-oxoheptanoate <-> 7-hydroxy-4-isopropenyl-7-methyloxepan-2-one in the intracellular. MNXR24096_i (EC 1.14.13.105), no gene assigned.
- 2-acylglycerol <-> a monoacylglycerol in the intracellular. MNXR63184_i, no gene assigned.
- ADP + single-stranded DNA + phosphate <-> a supercoiled duplex DNA + ATP in the intracellular. MNXR63871_i, encoded by MetaCyc_GIWU_530_MONOMER or MetaCyc_GIWU_1503_MONOMER or MetaCyc_GIWU_1931_MONOMER or MetaCyc_GIWU_1971_MONOMER or MetaCyc_GIWU_2219_MONOMER or MetaCyc_GIWU_2594_MONOMER or MetaCyc_GIWU_3376_MONOMER or MetaCyc_GIWU_3442_MONOMER or MetaCyc_GIWU_4243_MONOMER or MetaCyc_GIWU_4804_MONOMER or MetaCyc_GIWU_5048_MONOMER or MetaCyc_GIWU_5442_MONOMER.
- CMP + H2O <-> cytidine + phosphate in the intracellular. RXN-14026, encoded by MetaCyc_GIWU_2214_MONOMER or MetaCyc_GIWU_2448_MONOMER or MetaCyc_GIWU_2638_MONOMER or MetaCyc_GIWU_4277_MONOMER or MetaCyc_GIWU_4328_MONOMER or MetaCyc_GIWU_5287_MONOMER or MetaCyc_GIWU_5323_MONOMER.
- H(+) + serine zwitterion + phosphate <-> H(+) + O-phosphonatooxyserine(2-) + H2O in the intracellular. MNXR56429_i (EC 3.1.3.3), encoded by MetaCyc_GIWU_1077_MONOMER.
- a pseudouridine2605 in 23S rRNA <-> a 23S rRNA uridine2605 in the intracellular. MNXR9199_i (EC 5.4.99.22), encoded by MetaCyc_GIWU_3807_MONOMER.
- beta-lactam + H2O <-> a substituted β-amino acid in the intracellular. beta-Lactamhydrolase (EC 3.5.2.6), encoded by MetaCyc_GIWU_1893_MONOMER or MetaCyc_GIWU_2114_MONOMER or MetaCyc_GIWU_2128_MONOMER or MetaCyc_GIWU_2299_MONOMER or MetaCyc_GIWU_2342_MONOMER or MetaCyc_GIWU_5479_MONOMER or MetaCyc_GIWU_6358_MONOMER or MetaCyc_GIWU_6399_MONOMER or MetaCyc_GIWU_7108_MONOMER.
- H2O + 3-trans,5-cis-tetradecadienoyl-CoA <-> H(+) + CoA + 3-trans,5-cis-tetradecadienoate in the intracellular. MNXR63918_i (EC 3.1.2.-), encoded by MetaCyc_GIWU_3796_MONOMER.
- H2O + 1D-myo-inositol hexakisphosphate <-> phosphate + D-myo-inositol (1,2,3,4,5)-pentakisphosphate in the intracellular. MNXR62242_i (EC 3.1.3.62), encoded by MetaCyc_GIWU_5288_MONOMER.
- H2O + adenosylcobalamin 5'-phosphate <-> adenosylcobalamin + phosphate in the intracellular. MNXR9339_i (EC 3.1.3.73), encoded by MetaCyc_GIWU_2549_MONOMER.
- H2O + 1,8-diazacyclotetradecane-2,9-dione <-> N-(6-aminohexanoyl)-6-aminohexanoic acid zwitterion in the intracellular. 1,8-Diazacyclotetradecane-2,9-dione lactamhydrolase (EC 3.5.2.12), encoded by MetaCyc_GIWU_6321_MONOMER.
- glycolaldehyde + 2-amino-6-(hydroxymethyl)-7,8-dihydropteridin-4-ol <-> 7,8-dihydromonapterin in the intracellular. MNXR62226_i (EC 4.1.2.25), encoded by MetaCyc_GIWU_6818_MONOMER.
- (S)-4-hydroxymandelate <-> (R)-4-hydroxymandelate in the intracellular. (S)-4-Hydroxymandelate racemase (EC 5.1.2.2), encoded by MetaCyc_GIWU_309_MONOMER or MetaCyc_GIWU_3621_MONOMER.
- H2O + salicyl-6-hydroxy-2-cyclohexene-on-oyl <-> H(+) + salicyl alcohol + 6-hydroxy-2-cyclohexen-one-carboxylate in the intracellular. MNXR22021_i (EC 3.1.1.1), encoded by MetaCyc_GIWU_1163_MONOMER or MetaCyc_GIWU_1636_MONOMER or MetaCyc_GIWU_5214_MONOMER.
- H2O + benzyl-6-hydroxy-2-cyclohexene-on-oyl <-> H(+) + benzyl alcohol + 6-hydroxy-2-cyclohexen-one-carboxylate in the intracellular. MNXR22022_i (EC 3.1.1.1), encoded by MetaCyc_GIWU_1163_MONOMER or MetaCyc_GIWU_1636_MONOMER or MetaCyc_GIWU_5214_MONOMER.
- ATP + double-stranded DNA <-> a negatively supercoiled DNA + ADP + phosphate in the intracellular. MNXR61838_i (EC 5.99.1.3), encoded by MetaCyc_GIWU_2461_MONOMER or MetaCyc_GIWU_2462_MONOMER or MetaCyc_GIWU_5927_MONOMER or MetaCyc_GIWU_260_MONOMER or MetaCyc_GIWU_757_MONOMER.
- a negatively supercoiled DNA <-> a relaxed DNA in the intracellular. MNXR20040_i (EC 5.99.1.2), encoded by MetaCyc_GIWU_2975_MONOMER.
- App-tRNAHis + GTP <-> pppGp-tRNAHis + AMP in the intracellular. MNXR22192_i (EC 2.7.7.79), encoded by MetaCyc_GIWU_5924_MONOMER.
- H2O + 1,2-diacyl-sn-glycerol 3-diphosphate <-> H(+) + a 1,2-diacylglycerol-3-phosphate + phosphate in the intracellular. 1,2-diacyl-sn-glycerol-3-diphosphate phosphohydrolase (EC 3.1.3.81), encoded by MetaCyc_GIWU_446_MONOMER or MetaCyc_GIWU_603_MONOMER or MetaCyc_GIWU_2591_MONOMER or MetaCyc_GIWU_3718_MONOMER or MetaCyc_GIWU_3822_MONOMER or MetaCyc_GIWU_5918_MONOMER.
- H2O + pro-interleukin-1β <-> mature pro-interleukin-1β in the intracellular. MNXR61792_i (EC 3.4.22.36), encoded by MetaCyc_GIWU_2767_MONOMER.
- peptidylproline (ω = 180) <-> peptidylproline (ω = 0) in the intracellular. MNXR49336_i (EC 5.2.1.8), encoded by MetaCyc_GIWU_1166_MONOMER or MetaCyc_GIWU_3553_MONOMER or MetaCyc_GIWU_6107_MONOMER or MetaCyc_GIWU_463_MONOMER or MetaCyc_GIWU_1164_MONOMER or MetaCyc_GIWU_1992_MONOMER or MetaCyc_GIWU_2382_MONOMER or MetaCyc_GIWU_2621_MONOMER or MetaCyc_GIWU_3731_MONOMER or MetaCyc_GIWU_3732_MONOMER or MetaCyc_GIWU_3799_MONOMER or MetaCyc_GIWU_4050_MONOMER or MetaCyc_GIWU_4640_MONOMER or MetaCyc_GIWU_6791_MONOMER or MetaCyc_GIWU_7047_MONOMER.
- a tRNA pseudouridine38-40 <-> a tRNA uridine38-40 in the intracellular. MNXR48354_i (EC 5.4.99.12), encoded by MetaCyc_GIWU_1408_MONOMER or MetaCyc_GIWU_2050_MONOMER or MetaCyc_GIWU_2525_MONOMER or MetaCyc_GIWU_3322_MONOMER or MetaCyc_GIWU_3682_MONOMER or MetaCyc_GIWU_3925_MONOMER or MetaCyc_GIWU_4022_MONOMER or MetaCyc_GIWU_5158_MONOMER or MetaCyc_GIWU_5195_MONOMER or MetaCyc_GIWU_5476_MONOMER or MetaCyc_GIWU_5869_MONOMER or MetaCyc_GIWU_5975_MONOMER or MetaCyc_GIWU_7296_MONOMER or MetaCyc_GIWU_5079_MONOMER.
- 2 H2O + 2 a phenoxyl radical of a phenolic donor <-> a phenolic donor + hydrogen peroxide in the intracellular. MNXR20621_i (EC 1.11.1.7), encoded by MetaCyc_GIWU_3249_MONOMER or MetaCyc_GIWU_5180_MONOMER.
- ATP + cob(I)yrinate a,c-diamide <-> adenosylcob(III)yrinate a,c-diamide + triphosphate(4-) in the intracellular. MNXR62102_i (EC 2.5.1.17), encoded by MetaCyc_GIWU_5898_MONOMER.
- H2O + phenoxy radical VI <-> 2 H(+) + phenoxy radical VII + hydrogen peroxide in the intracellular. MNXR21218_i (EC 1.11.2.-), encoded by MetaCyc_GIWU_3249_MONOMER or MetaCyc_GIWU_5180_MONOMER.
- H2O + phenoxy radical VI <-> phenoxy radical VIII + hydrogen peroxide in the intracellular. MNXR21219_i (EC 1.11.2.-), encoded by MetaCyc_GIWU_3249_MONOMER or MetaCyc_GIWU_5180_MONOMER.
- single-stranded DNA <-> a short RNA Segment in the intracellular. MNXR63873_i (EC 2.7.7.-), encoded by MetaCyc_GIWU_5166_MONOMER.
- glycine + L-tyrosine zwitterion + L-aspartate(1-) + L-lysinium(1+) + L-threonine zwitterion + L-isoleucine zwitterion + L-leucine zwitterion + L-valine zwitterion + L-argininium(1+) + L-asparagine zwitterion + glutamate(1-) + L-glutamine zwitterion + L-proline + L-histidine zwitterion + L-alanine zwitterion + L-serine + L-cysteine zwitterion + L-methionine zwitterion + L-phenylalanine + L-tryptophan zwitterion + AMP + GMP(3-) + CMP + UMP(2-) + dAMP + dGMP(2-) + dCMP(2-) + dTMP + glycogen + ATP -> ADP + phosphate + biomass in the biomass. BIOMASS_REACTION, no gene assigned.
- ATP + long chain polyphosphate <-> long chain polyphosphate + ADP in the intracellular. MNXR20651_i (EC 2.7.4.1), encoded by MetaCyc_GIWU_2097_MONOMER or MetaCyc_GIWU_54_MONOMER.
- polypeptide <-> 2 polypeptide in the intracellular. MNXR19827_i (EC 3.4.11.-, 3.4.11.2, 3.4.21.-), encoded by MetaCyc_GIWU_581_MONOMER or MetaCyc_GIWU_4294_MONOMER or MetaCyc_GIWU_5844_MONOMER.
- a dolichyl β-D-mannosyl phosphate + protein polypeptide chain <-> a dolichyl phosphate + an O-D-mannosyl-protein in the intracellular. MNXR61518_i (EC 2.4.1.109), encoded by MetaCyc_GIWU_1627_MONOMER or MetaCyc_GIWU_5543_MONOMER.
- ATP + protein polypeptide chain <-> a phosphoprotein + ADP in the intracellular. ATP:protein phosphotransferase (EC 2.7.1.13, 2.7.11.1, 2.7.11.10, 2.7.11.11, 2.7.11.12, 2.7.11.13, 2.7.11.17, 2.7.11.21, 2.7.11.22, 2.7.11.24, 2.7.11.25, 2.7.11.30, 2.7.11.8, 2.7.11.9, 2.7.12.1, 2.7.12.2), encoded by MetaCyc_GIWU_16_MONOMER or MetaCyc_GIWU_21_MONOMER or MetaCyc_GIWU_66_MONOMER or MetaCyc_GIWU_113_MONOMER or MetaCyc_GIWU_261_MONOMER or MetaCyc_GIWU_391_MONOMER or MetaCyc_GIWU_520_MONOMER or MetaCyc_GIWU_547_MONOMER or MetaCyc_GIWU_608_MONOMER or MetaCyc_GIWU_716_MONOMER or MetaCyc_GIWU_746_MONOMER or MetaCyc_GIWU_859_MONOMER or MetaCyc_GIWU_870_MONOMER or MetaCyc_GIWU_894_MONOMER or MetaCyc_GIWU_918_MONOMER or MetaCyc_GIWU_921_MONOMER or MetaCyc_GIWU_948_MONOMER or MetaCyc_GIWU_1076_MONOMER or MetaCyc_GIWU_1151_MONOMER or MetaCyc_GIWU_1221_MONOMER or MetaCyc_GIWU_1222_MONOMER or MetaCyc_GIWU_1284_MONOMER or MetaCyc_GIWU_1454_MONOMER or MetaCyc_GIWU_1467_MONOMER or MetaCyc_GIWU_1564_MONOMER or MetaCyc_GIWU_1697_MONOMER or MetaCyc_GIWU_1874_MONOMER or MetaCyc_GIWU_1878_MONOMER or MetaCyc_GIWU_2038_MONOMER or MetaCyc_GIWU_2134_MONOMER or MetaCyc_GIWU_2154_MONOMER or MetaCyc_GIWU_2155_MONOMER or MetaCyc_GIWU_2233_MONOMER or MetaCyc_GIWU_2377_MONOMER or MetaCyc_GIWU_2526_MONOMER or MetaCyc_GIWU_2527_MONOMER or MetaCyc_GIWU_2563_MONOMER or MetaCyc_GIWU_2573_MONOMER or MetaCyc_GIWU_2657_MONOMER or MetaCyc_GIWU_2715_MONOMER or MetaCyc_GIWU_2727_MONOMER or MetaCyc_GIWU_2816_MONOMER or MetaCyc_GIWU_2886_MONOMER or MetaCyc_GIWU_2887_MONOMER or MetaCyc_GIWU_2953_MONOMER or MetaCyc_GIWU_3065_MONOMER or MetaCyc_GIWU_3067_MONOMER or MetaCyc_GIWU_3072_MONOMER or MetaCyc_GIWU_3155_MONOMER or MetaCyc_GIWU_3156_MONOMER or MetaCyc_GIWU_3175_MONOMER or MetaCyc_GIWU_3244_MONOMER or MetaCyc_GIWU_3310_MONOMER or MetaCyc_GIWU_3662_MONOMER or MetaCyc_GIWU_3678_MONOMER or MetaCyc_GIWU_3922_MONOMER or MetaCyc_GIWU_3984_MONOMER or MetaCyc_GIWU_4301_MONOMER or MetaCyc_GIWU_4335_MONOMER or MetaCyc_GIWU_4337_MONOMER or MetaCyc_GIWU_4398_MONOMER or MetaCyc_GIWU_4443_MONOMER or MetaCyc_GIWU_4446_MONOMER or MetaCyc_GIWU_4521_MONOMER or MetaCyc_GIWU_4555_MONOMER or MetaCyc_GIWU_4664_MONOMER or MetaCyc_GIWU_4806_MONOMER or MetaCyc_GIWU_4807_MONOMER or MetaCyc_GIWU_5009_MONOMER or MetaCyc_GIWU_5080_MONOMER or MetaCyc_GIWU_5139_MONOMER or MetaCyc_GIWU_5477_MONOMER or MetaCyc_GIWU_5578_MONOMER or MetaCyc_GIWU_5653_MONOMER or MetaCyc_GIWU_5843_MONOMER or MetaCyc_GIWU_5932_MONOMER or MetaCyc_GIWU_5965_MONOMER or MetaCyc_GIWU_5999_MONOMER or MetaCyc_GIWU_6137_MONOMER or MetaCyc_GIWU_6262_MONOMER or MetaCyc_GIWU_6267_MONOMER or MetaCyc_GIWU_6369_MONOMER or MetaCyc_GIWU_6377_MONOMER or MetaCyc_GIWU_6448_MONOMER or MetaCyc_GIWU_6492_MONOMER or MetaCyc_GIWU_6508_MONOMER or MetaCyc_GIWU_6512_MONOMER or MetaCyc_GIWU_6517_MONOMER or MetaCyc_GIWU_6611_MONOMER or MetaCyc_GIWU_7019_MONOMER or MetaCyc_GIWU_7099_MONOMER or MetaCyc_GIWU_7145_MONOMER or MetaCyc_GIWU_7188_MONOMER or MetaCyc_GIWU_7206_MONOMER or MetaCyc_GIWU_7306_MONOMER or MetaCyc_GIWU_7307_MONOMER.
- H2O + a phosphoprotein <-> protein polypeptide chain + phosphate in the intracellular. Phosphoprotein phosphohydrolase (EC 3.1.3.16), encoded by MetaCyc_GIWU_2023_MONOMER or MetaCyc_GIWU_5311_MONOMER.
- protein polypeptide chain + Arg-tRNA(Arg) <-> tRNA(Arg) + a [protein]-L-arginine in the intracellular. MNXR61880_i (EC 2.3.2.8), encoded by MetaCyc_GIWU_2338_MONOMER.
- hydrogen peroxide + 2 Betanidin <-> betanidin quinone + 2 H2O + Betanidin in the intracellular. MNXR63593_i (EC 1.11.1.7), encoded by MetaCyc_GIWU_3249_MONOMER or MetaCyc_GIWU_5180_MONOMER.